One subsystem of Result_H_sapiens_RECON1 (ankueken/SCC), a genome-scale metabolic model of Homo sapiens: 4 reactions and 4 genes.

reaction | equation | compartment | EC | gene rule | PMID
FAD diphosphatase | H2O + FAD -> 2 H+ + AMP + FMN | cytosol | 3.6.1.18, 3.6.1.9 | ENPP1 | -
ACP1 FMN | H2O + FMN -> Phosphate + Riboflavin | cytosol | 3.1.3.102, 3.1.3.2 | ACP1 or ACP1 or ACP1 | -
Riboflavin kinase | ATP + Riboflavin -> H+ + ADP + FMN | cytosol | 2.7.1.26 | RFK | -
FMN adenylyltransferase | H+ + ATP + FMN -> Diphosphate + FAD | cytosol | 2.7.7.2 | FLAD1 or FLAD1 | -

Subsystem: Riboflavin Metabolism